One subsystem of 1260222.3 (emmamglass/Bacterial_Pathogens_GENRE_Database), a genome-scale metabolic model of Chlamydia trachomatis IU824: 3 reactions and 3 genes.
The model file names no subsystems; reactions are grouped by the subsystem or pathway that their identifiers have in BiGG, VMH, KEGG or MetaCyc, so a group may be only a fragment of its pathway.
Identifiers like ctr:CT_215 are KEGG genes, often of other species, which seem to stand in for this genome's matching genes.

- Glyceraldehyde3-phosphate + Glycerone-phosphate ⇌ D-fructose-1,6-bisphosphate in the cytosol. Fructose-Bisphosphate Aldolase, Putative (EC 4.1.2.13), encoded by ctr:CT_215.
- D-fructose-6-phosphate + ATP ⇌ ADP + H+ + D-fructose-1,6-bisphosphate in the cytosol. Phosphofructokinase (EC 2.7.1.11), encoded by ctd:CTDEC_0205.
- H4MPT + L-Serine ⇌ 5,10-Methylenetetrahydromethanopterin + H2O + Glycine in the cytosol. 5,10-methylenetetrahydromethanopterin:glycine hydroxymethyltransferase (EC 2.1.2.-, 2.1.2.1), encoded by ctrd:SOTOND1_00458.

Subsystem: Methane metabolism